A KEGG organism pathway
Organism: Empedobacter haloabium (Prokaryotes > Bacteria > Betaproteobacteria > unclassified Telluria group) (part 2 of 3)
The steps and any description are KEGG's general ones. This genome's genes are matched to them by orthology.

## Reaction sequence 17 (genes listed for only part of it)
Step 1: D-Glyceraldehyde 3-phosphate + Pyruvate <=> 1-Deoxy-D-xylulose 5-phosphate. Pyruvate + D-Glyceraldehyde 3-phosphate <=> 1-Deoxy-D-xylulose 5-phosphate + CO2 (R05636, EC 2.2.1.7). Catalysed by 1-deoxy-D-xylulose-5-phosphate synthase: dxs (E7V67_003710).
Step 2: 1-Deoxy-D-xylulose 5-phosphate <=> 2-C-Methyl-D-erythritol 4-phosphate. 2-C-Methyl-D-erythritol 4-phosphate + NADP+ <=> 1-Deoxy-D-xylulose 5-phosphate + NADPH + H+ (R05688, EC 1.1.1.267). Catalysed by 1-deoxy-D-xylulose-5-phosphate reductoisomerase: ispC (E7V67_015400).
Step 3: 2-C-Methyl-D-erythritol 4-phosphate <=> 4-(Cytidine 5'-diphospho)-2-C-methyl-D-erythritol. 2-C-Methyl-D-erythritol 4-phosphate + CTP <=> 4-(Cytidine 5'-diphospho)-2-C-methyl-D-erythritol + Diphosphate (R05633, EC 2.7.7.60). Catalysed by 2-C-methyl-D-erythritol 4-phosphate cytidylyltransferase: ispD (E7V67_018220).
Step 4: 4-(Cytidine 5'-diphospho)-2-C-methyl-D-erythritol <=> 2-Phospho-4-(cytidine 5'-diphospho)-2-C-methyl-D-erythritol. 4-(Cytidine 5'-diphospho)-2-C-methyl-D-erythritol + ATP <=> 2-Phospho-4-(cytidine 5'-diphospho)-2-C-methyl-D-erythritol + ADP (R05634, EC 2.7.1.148). Catalysed by 4-diphosphocytidyl-2-C-methyl-D-erythritol kinase: ispE (E7V67_024145).
Step 5: 2-Phospho-4-(cytidine 5'-diphospho)-2-C-methyl-D-erythritol <=> 2-C-Methyl-D-erythritol 2,4-cyclodiphosphate. 2-Phospho-4-(cytidine 5'-diphospho)-2-C-methyl-D-erythritol <=> 2-C-Methyl-D-erythritol 2,4-cyclodiphosphate + CMP (R05637, EC 4.6.1.12). Catalysed by 2-C-methyl-D-erythritol 2,4-cyclodiphosphate synthase: ispF (E7V67_018215).
Step 6: 2-C-Methyl-D-erythritol 2,4-cyclodiphosphate <=> 1-Hydroxy-2-methyl-2-butenyl 4-diphosphate. 2-C-Methyl-D-erythritol 2,4-cyclodiphosphate + 2 Reduced ferredoxin <=> 1-Hydroxy-2-methyl-2-butenyl 4-diphosphate + H2O + 2 Oxidized ferredoxin (R08689, EC 1.17.7.1). Catalysed by (E)-4-hydroxy-3-methylbut-2-enyl-diphosphate synthase: ispG (E7V67_018925). Alternatively: 1-Hydroxy-2-methyl-2-butenyl 4-diphosphate + H2O + Oxidized flavodoxin <=> 2-C-Methyl-D-erythritol 2,4-cyclodiphosphate + Reduced flavodoxin (R10859, EC 1.17.7.3). Catalysed by (E)-4-hydroxy-3-methylbut-2-enyl-diphosphate synthase: ispG.
Step 7: 1-Hydroxy-2-methyl-2-butenyl 4-diphosphate <=> Isopentenyl diphosphate. 1-Hydroxy-2-methyl-2-butenyl 4-diphosphate + 2 Reduced ferredoxin + 2 H+ <=> Isopentenyl diphosphate + 2 Oxidized ferredoxin + H2O (R05884, EC 1.17.7.4). Catalysed by 4-hydroxy-3-methylbut-2-en-1-yl diphosphate reductase: ispH (E7V67_021025).
Step 8: Isopentenyl diphosphate <=> Dimethylallyl diphosphate. Reaction R01123. No gene is listed for this step.

## Reaction sequence 18 (genes listed for only part of it)
Step 1: L-Aspartate <=> 4-Phospho-L-aspartate. Reaction R00480 (E7V67_009615), as in step 1 of reaction sequence 10.
Step 2: 4-Phospho-L-aspartate <=> L-Aspartate 4-semialdehyde. Reaction R02291 (asd), as in step 2 of reaction sequence 10.
Step 3: L-Aspartate 4-semialdehyde <=> (2S,4S)-4-Hydroxy-2,3,4,5-tetrahydrodipicolinate. L-Aspartate 4-semialdehyde + Pyruvate <=> (2S,4S)-4-Hydroxy-2,3,4,5-tetrahydrodipicolinate + H2O (R10147, EC 4.3.3.7). Catalysed by 4-hydroxy-tetrahydrodipicolinate synthase: dapA (E7V67_019890).
Step 4: (2S,4S)-4-Hydroxy-2,3,4,5-tetrahydrodipicolinate <=> 2,3,4,5-Tetrahydrodipicolinate. Reaction R04198 or R04199. No gene is listed for this step.
Step 5: 2,3,4,5-Tetrahydrodipicolinate <=> LL-2,6-Diaminoheptanedioate. Reaction R07613. No gene is listed for this step.
Step 6: LL-2,6-Diaminoheptanedioate <=> meso-2,6-Diaminoheptanedioate (R02735, EC 5.1.1.7). Catalysed by diaminopimelate epimerase: dapF (E7V67_024930).
Step 7: meso-2,6-Diaminoheptanedioate <=> L-Lysine. meso-2,6-Diaminoheptanedioate <=> L-Lysine + CO2 (R00451, EC 4.1.1.20). Catalysed by diaminopimelate decarboxylase: E7V67_014895, lysA (E7V67_024235), E7V67_028080.

## Reaction sequence 19 (genes listed for only part of it)
Step 1: Ammonia <=> L-Glutamine. ATP + L-Glutamate + Ammonia <=> ADP + Orthophosphate + L-Glutamine (R00253, EC 6.3.1.2). Catalysed by glutamine synthetase: E7V67_001340.
Step 2: L-Glutamine <=> Carbamoyl phosphate. 2 ATP + L-Glutamine + HCO3- + H2O <=> 2 ADP + Orthophosphate + L-Glutamate + Carbamoyl phosphate (R00575, EC 6.3.5.5). Catalysed by carbamoyl-phosphate synthase large subunit: carB (E7V67_009270); carbamoyl-phosphate synthase small subunit: carA (E7V67_009265).
Step 3: Carbamoyl phosphate <=> L-Citrulline. Carbamoyl phosphate + L-Ornithine <=> Orthophosphate + L-Citrulline (R01398, EC 2.1.3.3). Catalysed by ornithine carbamoyltransferase: argF (E7V67_007375).
Step 4: L-Citrulline <=> N-(L-Arginino)succinate. ATP + L-Citrulline + L-Aspartate <=> AMP + Diphosphate + N-(L-Arginino)succinate (R01954, EC 6.3.4.5). Catalysed by argininosuccinate synthase: E7V67_007365.
Step 5: N-(L-Arginino)succinate <=> L-Arginine. N-(L-Arginino)succinate <=> Fumarate + L-Arginine (R01086, EC 4.3.2.1). Catalysed by argininosuccinate lyase: argH (E7V67_002430).
Step 6: L-Arginine <=> CO2 + Ammonia. Reaction R13308. No gene is listed for this step.

## Reaction sequence 20 (genes listed for only part of it)
Step 1: L-Valine <=> 3-Methyl-2-oxobutanoic acid. Reaction R01214 (E7V67_008020), as in step 5 of reaction sequence 1.
Step 2: 3-Methyl-2-oxobutanoic acid <=> 2-Dehydropantoate. 5,10-Methylenetetrahydrofolate + 3-Methyl-2-oxobutanoic acid + H2O <=> Tetrahydrofolate + 2-Dehydropantoate (R01226, EC 2.1.2.11). Catalysed by 3-methyl-2-oxobutanoate hydroxymethyltransferase: panB (E7V67_001385).
Step 3: 2-Dehydropantoate <=> (R)-Pantoate. (R)-Pantoate + NADP+ <=> 2-Dehydropantoate + NADPH + H+ (R02472, EC 1.1.1.169). Catalysed by 2-dehydropantoate 2-reductase: E7V67_008375.
Step 4: New starting compound: L-Aspartate <=> beta-Alanine. Reaction R00489. No gene is listed for this step.
Step 5: (R)-Pantoate + beta-Alanine <=> Pantothenate. ATP + (R)-Pantoate + beta-Alanine <=> AMP + Diphosphate + Pantothenate (R02473, EC 6.3.2.1). Catalysed by pantoate--beta-alanine ligase: panC (E7V67_017575).

## Reaction sequence 21 (genes listed for only part of it)
Step 1: Dimethylallyl diphosphate + Isopentenyl diphosphate <=> Geranyl diphosphate. Dimethylallyl diphosphate + Isopentenyl diphosphate <=> Diphosphate + Geranyl diphosphate (R01658, EC 2.5.1.1). Catalysed by farnesyl diphosphate synthase: E7V67_003705, E7V67_025165.
Step 2: Geranyl diphosphate + Isopentenyl diphosphate <=> trans,trans-Farnesyl diphosphate. Geranyl diphosphate + Isopentenyl diphosphate <=> Diphosphate + trans,trans-Farnesyl diphosphate (R02003, EC 2.5.1.10). Catalysed by farnesyl diphosphate synthase: E7V67_003705, E7V67_025165.
Step 3: trans,trans-Farnesyl diphosphate + Isopentenyl diphosphate <=> Geranylgeranyl diphosphate. Reaction R02061. No gene is listed for this step.

## Reaction sequence 22 (genes listed for only part of it)
Step 1: Lycopene <=> delta-Carotene. Reaction R06963. No gene is listed for this step.
Step 2: delta-Carotene <=> alpha-Carotene (R06962, EC 5.5.1.19). Catalysed by lycopene beta-cyclase: crtY.
Step 3: alpha-Carotene <=> Zeinoxanthin. alpha-Carotene + 2 Reduced ferredoxin + H+ + Oxygen <=> Zeinoxanthin + 2 Oxidized ferredoxin + H2O (R07530, EC 1.14.15.24). Catalysed by beta-carotene 3-hydroxylase: E7V67_025140.
Step 4: Zeinoxanthin <=> Lutein. Reaction R07531. No gene is listed for this step.

## Further reactions
  3-Oxo-OPC8-CoA <=> OPC6-CoA. OPC6-CoA + Acetyl-CoA <=> CoA + 3-Oxo-OPC8-CoA (R07891, EC 2.3.1.16). Catalysed by acetyl-CoA acyltransferase: E7V67_012890, E7V67_022325, E7V67_023730.
  3-Oxo-OPC6-CoA <=> OPC4-CoA. OPC4-CoA + Acetyl-CoA <=> CoA + 3-Oxo-OPC6-CoA (R07895, EC 2.3.1.16). Catalysed by acetyl-CoA acyltransferase: E7V67_012890, E7V67_022325, E7V67_023730.
  3-Oxo-OPC4-CoA <=> (+)-7-Isojasmonic acid CoA. (+)-7-Isojasmonic acid CoA + Acetyl-CoA <=> CoA + 3-Oxo-OPC4-CoA (R07899, EC 2.3.1.16). Catalysed by acetyl-CoA acyltransferase: E7V67_012890, E7V67_022325, E7V67_023730.
  Acetyl-CoA <=> Acetoacetyl-CoA. 2 Acetyl-CoA <=> CoA + Acetoacetyl-CoA (R00238, EC 2.3.1.16, 2.3.1.9). Catalysed by acetyl-CoA C-acetyltransferase: E7V67_012890, E7V67_022325, E7V67_023905, E7V67_026450, E7V67_027900; acetyl-CoA acyltransferase: E7V67_012890, E7V67_022325, E7V67_023730.
  trans-Anhydromevalonate 5-phosphate <=> Isopentenyl phosphate. trans-Anhydromevalonate 5-phosphate <=> Isopentenyl phosphate + CO2 (R12895, EC 4.1.1.126). Catalysed by flavin prenyltransferase: E7V67_026415.
  Chorismate <=> Isochorismate (R01717, EC 5.4.4.2). Catalysed by isochorismate synthase: E7V67_011010.
  2-Phosphoglycolate <=> Glycolate. 2-Phosphoglycolate + H2O <=> Glycolate + Orthophosphate (R01334, EC 3.1.3.18). Catalysed by phosphoglycolate phosphatase: E7V67_000435, E7V67_020735, E7V67_023110.
  Glycolate + Oxygen <=> Glyoxylate + Hydrogen peroxide (R00475, EC 1.1.3.15). Catalysed by glycolate dehydrogenase FAD-linked subunit: E7V67_003740; glycolate dehydrogenase FAD-binding subunit: glcE (E7V67_003745); glycolate dehydrogenase iron-sulfur subunit: glcF (E7V67_003750).
  Hydrogen peroxide <=> Oxygen. 2 Hydrogen peroxide <=> Oxygen + 2 H2O (R00009, EC 1.11.1.6). Catalysed by catalase: E7V67_001360, E7V67_019155, E7V67_021740.
  Glyoxylate + L-Glutamate <=> 2-Oxoglutarate + Glycine. Glycine + 2-Oxoglutarate <=> Glyoxylate + L-Glutamate (R00372, EC 2.6.1.-). Catalysed by 2-aminoadipate transaminase: E7V67_017730.
  Glycine <=> L-Serine. 5,10-Methylenetetrahydrofolate + Glycine + H2O <=> Tetrahydrofolate + L-Serine (R00945, EC 2.1.2.1). Catalysed by glycine hydroxymethyltransferase: glyA (E7V67_007625), glyA (E7V67_015015).
  Hydroxypyruvate <=> D-Glycerate. D-Glycerate + NAD+ <=> Hydroxypyruvate + NADH + H+ (R01388, EC 1.1.1.29, 1.1.1.81). Catalysed by glycerate dehydrogenase: E7V67_010575; glyoxylate/hydroxypyruvate reductase: E7V67_026610.
  Hydroxypyruvate <=> D-Glycerate. D-Glycerate + NADP+ <=> Hydroxypyruvate + NADPH + H+ (R01392, EC 1.1.1.79, 1.1.1.81). Catalysed by glyoxylate/hydroxypyruvate reductase: E7V67_026610.
  Glycine <=> Ammonia. Glycine + Tetrahydrofolate + NAD+ <=> 5,10-Methylenetetrahydrofolate + Ammonia + CO2 + NADH + H+ (R01221, EC 1.4.1.27). Catalysed by glycine cleavage system P protein (glycine dehydrogenase): gcvP (E7V67_015570); dihydrolipoyl dehydrogenase: lpdA (E7V67_019030), lpdA (E7V67_021325), E7V67_026175; glycine cleavage system T protein (aminomethyltransferase): gcvT (E7V67_015560); glycine cleavage system H protein: gcvH (E7V67_015565).
  Demethylmenaquinol <=> Menaquinol. Demethylmenaquinol + S-Adenosyl-L-methionine <=> Menaquinol + S-Adenosyl-L-homocysteine (R09736, EC 2.1.1.163). Catalysed by demethylmenaquinone methyltransferase / 2-methoxy-6-polyprenyl-1,4-benzoquinol methylase: ubiE.
  D-Fructose 6-phosphate <=> D-Mannose 6-phosphate. D-Mannose 6-phosphate <=> D-Fructose 6-phosphate (R00772, EC 5.3.1.8). Catalysed by mannose-1-phosphate guanylyltransferase / mannose-6-phosphate isomerase: E7V67_006910.
  D-Mannose 6-phosphate <=> D-Mannose 1-phosphate (R01818, EC 5.4.2.8). Catalysed by phosphomannomutase / phosphoglucomutase: E7V67_002885.
  D-Mannose 1-phosphate <=> GDP-mannose. GTP + D-Mannose 1-phosphate <=> Diphosphate + GDP-mannose (R00885, EC 2.7.7.13). Catalysed by mannose-1-phosphate guanylyltransferase: E7V67_006905; mannose-1-phosphate guanylyltransferase / mannose-6-phosphate isomerase: E7V67_006910.
  Uroporphyrinogen III <=> Precorrin 2. 2 S-Adenosyl-L-methionine + Uroporphyrinogen III <=> 2 S-Adenosyl-L-homocysteine + Precorrin 2 (R03194, EC 2.1.1.107). Catalysed by uroporphyrin-III C-methyltransferase: cobA (E7V67_007195); uroporphyrinogen III methyltransferase / synthase: E7V67_008410.
  Anthranilate <=> Anthraniloyl-CoA. ATP + Anthranilate + CoA <=> AMP + Diphosphate + Anthraniloyl-CoA (R00982, EC 6.2.1.32). Catalysed by 2-aminobenzoate-CoA ligase: E7V67_006735.
  Anthraniloyl-CoA <=> 2-Methylquinolin-4-ol. Anthraniloyl-CoA + 2 Malonyl-CoA <=> 2-Methylquinolin-4-ol + 3 CO2 + 3 CoA (R12049, EC 2.3.1.-). Catalysed by acyl carrier protein: E7V67_004290, acpP (E7V67_017245), E7V67_028060.
  Indoleglycerol phosphate <=> Indole. Indoleglycerol phosphate <=> Indole + D-Glyceraldehyde 3-phosphate (R02340, EC 4.2.1.20). Catalysed by tryptophan synthase alpha chain: trpA; tryptophan synthase beta chain: trpB.
  L-Methionine <=> S-Adenosyl-L-methionine. Orthophosphate + Diphosphate + S-Adenosyl-L-methionine <=> ATP + L-Methionine + H2O (R00177, EC 2.5.1.6). Catalysed by S-adenosylmethionine synthetase: metK (E7V67_024915).
  L-4-Hydroxyphenylglycine + L-Arginine + L-Serine <=> Nocardicin G. 5 ATP + 3 L-4-Hydroxyphenylglycine + L-Arginine + L-Serine + H2O <=> 5 AMP + 5 Diphosphate + Nocardicin G + L-4-Hydroxyphenylglycyl-L-arginine (R10880). Catalysed by MbtH protein: E7V67_011060.
  L-Tryptophan <=> 7-Chloro-L-tryptophan. L-Tryptophan + FADH2 + Cl- + Oxygen + H+ <=> 7-Chloro-L-tryptophan + FAD + 2 H2O (R09570, EC 1.14.19.9). Catalysed by tryptophan 7-halogenase: E7V67_021300, E7V67_026905, E7V67_026920.
  Canthaxanthin <=> Phoenicoxanthin. Canthaxanthin + 2 Reduced ferredoxin + H+ + Oxygen <=> Phoenicoxanthin + 2 Oxidized ferredoxin + H2O (R07568, EC 1.14.15.24). Catalysed by beta-carotene 3-hydroxylase: E7V67_025140.
  Phoenicoxanthin <=> Astaxanthin. Phoenicoxanthin + 2 Reduced ferredoxin + H+ + Oxygen <=> Astaxanthin + 2 Oxidized ferredoxin + H2O (R07572, EC 1.14.15.24). Catalysed by beta-carotene 3-hydroxylase: E7V67_025140.
  Prephenate <=> L-Arogenate. Oxaloacetate + L-Arogenate <=> L-Aspartate + Prephenate (R01731, EC 2.6.1.57). Catalysed by aromatic-amino-acid transaminase: E7V67_018835.
  L-Arogenate <=> L-Phenylalanine. L-Arogenate <=> L-Phenylalanine + H2O + CO2 (R00691, EC 4.2.1.51). Catalysed by chorismate mutase / prephenate dehydratase: pheA.
  L-Glutamate + L-Cysteine => gamma-L-Glutamyl-L-cysteine. ATP + L-Glutamate + L-Cysteine <=> ADP + Orthophosphate + gamma-L-Glutamyl-L-cysteine (R00894, EC 6.3.2.2). Catalysed by glutamate---cysteine ligase: gshA (E7V67_003095), gshA (E7V67_027835).
  L-Histidine => Hercynine. L-Histidine + 3 S-Adenosyl-L-methionine + H+ <=> Hercynine + 3 S-Adenosyl-L-homocysteine (R01169, EC 2.1.1.44). Catalysed by L-histidine Nalpha-methyltransferase: egtD (E7V67_008955).
  trans,trans-Farnesyl diphosphate <=> di-trans,poly-cis-Undecaprenyl diphosphate. trans,trans-Farnesyl diphosphate + 8 Isopentenyl diphosphate <=> di-trans,poly-cis-Undecaprenyl diphosphate + 8 Diphosphate (R06447, EC 2.5.1.31). Catalysed by undecaprenyl diphosphate synthase: uppS (E7V67_015410).
  trans,trans-Farnesyl diphosphate <=> all-trans-Octaprenyl diphosphate. trans,trans-Farnesyl diphosphate + 5 Isopentenyl diphosphate <=> all-trans-Octaprenyl diphosphate + 5 Diphosphate (R09248, EC 2.5.1.90). Catalysed by octaprenyl-diphosphate synthase: ispB (E7V67_004945).
  S-Farnesyl protein <=> Protein C-terminal S-farnesyl-L-cysteine. S-Farnesyl protein + H2O <=> Protein C-terminal S-farnesyl-L-cysteine + Peptide (R09845, EC 3.4.24.84). Catalysed by STE24 endopeptidase: E7V67_007390.
  Acyl-carrier protein + Malonyl-CoA <=> Malonyl-[acyl-carrier protein]. Malonyl-CoA + Acyl-carrier protein <=> CoA + Malonyl-[acyl-carrier protein] (R01626, EC 2.3.1.39). Catalysed by [acyl-carrier-protein] S-malonyltransferase: fabD (E7V67_017255).
  Acetyl-CoA <=> Malonyl-CoA. ATP + Acetyl-CoA + HCO3- <=> ADP + Orthophosphate + Malonyl-CoA (R00742, EC 6.4.1.2). Catalysed by acetyl-CoA carboxylase, biotin carboxylase subunit: accC (E7V67_002705); acetyl-CoA carboxylase carboxyl transferase subunit alpha: E7V67_009605; acetyl-CoA carboxylase carboxyl transferase subunit beta: accD (E7V67_019590); acetyl-CoA carboxylase biotin carboxyl carrier protein: accB (E7V67_002710).
  Acetaldehyde <=> Acetate. Acetaldehyde + NAD+ + H2O <=> Acetate + NADH + H+ (R00710, EC 1.2.1.3). Catalysed by aldehyde dehydrogenase (NAD+): E7V67_004620, E7V67_022275.
  Acetate <=> Acetyl-CoA. ATP + Acetate + CoA <=> AMP + Diphosphate + Acetyl-CoA (R00235, EC 6.2.1.1). Catalysed by acetyl-CoA synthetase: acs (E7V67_005435).
  Propanoyl-CoA + Acetyl-CoA <=> 2-Methylacetoacetyl-CoA. Propanoyl-CoA + Acetyl-CoA <=> CoA + 2-Methylacetoacetyl-CoA (R00927, EC 2.3.1.16). Catalysed by acetyl-CoA acyltransferase: E7V67_012890, E7V67_022325, E7V67_023730.
  cis-beta-D-Glucosyl-2-hydroxycinnamate <=> cis-2-Hydroxycinnamate. cis-beta-D-Glucosyl-2-hydroxycinnamate + H2O <=> cis-2-Hydroxycinnamate + D-Glucose (R04998, EC 3.2.1.21). Catalysed by beta-glucosidase: E7V67_000710, E7V67_006535, E7V67_016970, E7V67_018390; beta-glucosidase: E7V67_000705, E7V67_012060, E7V67_021275.
  Malonyl-CoA <=> Dodecanoyl-[acyl-carrier protein]. Malonyl-CoA + Acetyl-CoA <=> Dodecanoyl-[acyl-carrier protein] (R11671). Catalysed by 3-oxoacyl-[acyl-carrier protein] reductase: fabG (E7V67_004320), E7V67_005465, E7V67_006645, fabG (E7V67_017250); enoyl-[acyl-carrier protein] reductase I: fabI (E7V67_009055); [acyl-carrier-protein] S-malonyltransferase: fabD.
  Pyruvate <=> Phosphoenolpyruvate. ATP + Pyruvate + H2O <=> AMP + Phosphoenolpyruvate + Orthophosphate (R00199, EC 2.7.9.2). Catalysed by pyruvate, water dikinase: ppsA (E7V67_014815), ppsA (E7V67_015295).
  Pyruvate <=> Phosphoenolpyruvate. ATP + Pyruvate <=> ADP + Phosphoenolpyruvate (R00200, EC 2.7.1.40). Catalysed by pyruvate kinase: pyk (E7V67_001660).
  Pyruvate <=> Acetyl-CoA. Pyruvate + CoA + NAD+ <=> Acetyl-CoA + CO2 + NADH + H+ (R00209, EC 1.2.1.104). Catalysed by pyruvate dehydrogenase E1 component: aceE (E7V67_021335); dihydrolipoyl dehydrogenase: lpdA, E7V67_026175; pyruvate dehydrogenase E2 component (dihydrolipoyllysine-residue acetyltransferase): aceF (E7V67_021330).
  Oxaloacetate <=> Phosphoenolpyruvate. GTP + Oxaloacetate <=> GDP + Phosphoenolpyruvate + CO2 (R00431, EC 4.1.1.32). Catalysed by phosphoenolpyruvate carboxykinase (GTP): E7V67_025975.
  Oxaloacetate <=> Phosphoenolpyruvate. ITP + Oxaloacetate <=> IDP + Phosphoenolpyruvate + CO2 (R00726, EC 4.1.1.32). Catalysed by phosphoenolpyruvate carboxykinase (GTP): E7V67_025975.
  4-Coumarate <=> 4-Hydroxystyrene. 4-Coumarate <=> 4-Hydroxystyrene + CO2 (R02952, EC 4.1.1.102). Catalysed by flavin prenyltransferase: E7V67_026415.
  L-Tyrosine <=> 3-(4-Hydroxyphenyl)pyruvate. L-Tyrosine + 2-Oxoglutarate <=> 3-(4-Hydroxyphenyl)pyruvate + L-Glutamate (R00734, EC 2.6.1.57, 2.6.1.9). Catalysed by histidinol-phosphate aminotransferase: hisC; aromatic-amino-acid transaminase: E7V67_018835.
  all-trans-Neurosporene <=> beta-Zeacarotene (R04801, EC 5.5.1.19). Catalysed by lycopene beta-cyclase: crtY.
  Dimethylallyl diphosphate <=> tRNA containing 6-isopentenyladenosine. Dimethylallyl diphosphate + tRNA adenine <=> Diphosphate + tRNA containing 6-isopentenyladenosine (R01122, EC 2.5.1.75). Catalysed by tRNA dimethylallyltransferase: miaA (E7V67_022855).
  Dimethylallyl diphosphate <=> 1-Hydroxy-2-methyl-2-butenyl 4-diphosphate. Dimethylallyl diphosphate + 2 Oxidized ferredoxin + H2O <=> 1-Hydroxy-2-methyl-2-butenyl 4-diphosphate + 2 Reduced ferredoxin + 2 H+ (R08210, EC 1.17.7.4). Catalysed by 4-hydroxy-3-methylbut-2-en-1-yl diphosphate reductase: ispH.
  Menaquinone <=> Menaquinol. Menaquinone + H+ + NADH <=> Menaquinol + NAD+ (R02964, EC 1.6.5.2). Catalysed by NAD(P)H dehydrogenase (quinone): E7V67_000535; NAD(P)H dehydrogenase (quinone): wrbA (E7V67_012435), wrbA (E7V67_021700).
  Isochorismate <=> (2S,3S)-2,3-Dihydro-2,3-dihydroxybenzoate. Isochorismate + H2O <=> (2S,3S)-2,3-Dihydro-2,3-dihydroxybenzoate + Pyruvate (R03037, EC 3.3.2.1). Catalysed by bifunctional isochorismate lyase / aryl carrier protein: E7V67_011020.
  (2S,3S)-2,3-Dihydro-2,3-dihydroxybenzoate <=> 2,3-Dihydroxybenzoate. (2S,3S)-2,3-Dihydro-2,3-dihydroxybenzoate + NAD+ <=> 2,3-Dihydroxybenzoate + NADH + H+ (R01505, EC 1.3.1.28). Catalysed by 2,3-dihydro-2,3-dihydroxybenzoate dehydrogenase: dhbA (E7V67_011025).
  2,3-Dihydroxybenzoate <=> Enterochelin. 6 ATP + 3 2,3-Dihydroxybenzoate + 3 L-Serine <=> Enterochelin + 6 AMP + 6 Diphosphate (R07644, EC 6.3.2.14). Catalysed by bifunctional isochorismate lyase / aryl carrier protein: E7V67_011020; 2,3-dihydroxybenzoate---[aryl-carrier protein] ligase: E7V67_011015.
  Phylloquinol <=> Phylloquinone. Phylloquinone + NADH + H+ <=> Phylloquinol + NAD+ (R03816, EC 1.6.5.2). Catalysed by NAD(P)H dehydrogenase (quinone): E7V67_000535; NAD(P)H dehydrogenase (quinone): wrbA.
  L-Valine <=> 3-Methyl-2-oxobutanoic acid. L-Valine + Pyruvate <=> 3-Methyl-2-oxobutanoic acid + L-Alanine (R01215, EC 2.6.1.66). Catalysed by alanine-synthesizing transaminase: E7V67_019405.
  2-Oxoglutarate <=> Succinyl-CoA. 2-Oxoglutarate + CoA + NAD+ <=> Succinyl-CoA + CO2 + NADH + H+ (R08549, EC 1.2.1.105). Catalysed by 2-oxoglutarate dehydrogenase E1 component: E7V67_019045; dihydrolipoyl dehydrogenase: lpdA, E7V67_026175; 2-oxoglutarate dehydrogenase E2 component (dihydrolipoamide succinyltransferase): odhB (E7V67_019040).
  L-Glutamate <=> 2-Oxoglutarate. 2 L-Glutamate + NADP+ <=> L-Glutamine + 2-Oxoglutarate + NADPH + H+ (R00114, EC 1.4.1.13). Catalysed by glutamate synthase (NADPH) large chain: E7V67_026375; glutamate synthase (NADPH) small chain: E7V67_026370.
  L-Glutamate <=> L-Glutamyl 5-phosphate. ATP + L-Glutamate <=> ADP + L-Glutamyl 5-phosphate (R00239, EC 2.7.2.11). Catalysed by glutamate 5-kinase: proB (E7V67_004965).
  L-Glutamate <=> N-Acetyl-L-glutamate. Acetyl-CoA + L-Glutamate <=> CoA + N-Acetyl-L-glutamate (R00259, EC 2.3.1.1). Catalysed by glutamate N-acetyltransferase / amino-acid N-acetyltransferase: argJ (E7V67_004265); amino-acid N-acetyltransferase: argA (E7V67_020150).
  N-Acetyl-L-glutamate <=> N-Acetyl-L-glutamate 5-phosphate. ATP + N-Acetyl-L-glutamate <=> ADP + N-Acetyl-L-glutamate 5-phosphate (R02649, EC 2.7.2.8). Catalysed by acetylglutamate kinase: argB (E7V67_027620).
  Uroporphyrinogen I <=> Coproporphyrinogen I. Uroporphyrinogen I <=> Coproporphyrinogen I + 4 CO2 (R04972, EC 4.1.1.37). Catalysed by uroporphyrinogen decarboxylase: hemE.
  Protoporphyrin <=> Magnesium protoporphyrin. ATP + Protoporphyrin + Magnesium cation + H2O <=> ADP + Orthophosphate + Magnesium protoporphyrin + 2 H+ (R03877, EC 6.6.1.1). Catalysed by magnesium chelatase subunit D: E7V67_011795.
  Heme <=> Heme O. Heme + H2O + trans,trans-Farnesyl diphosphate <=> Heme O + Diphosphate (R07411, EC 2.5.1.141). Catalysed by heme o synthase: cyoE (E7V67_003885).
  Heme O <=> Heme A. Heme O + H2O + 2 Acceptor <=> Heme A + 2 Reduced acceptor (R07412, EC 1.17.99.9). Catalysed by heme a synthase: E7V67_003880.
  3-Phospho-D-glycerate <=> 3-Phospho-D-glyceroyl phosphate. ATP + 3-Phospho-D-glycerate <=> ADP + 3-Phospho-D-glyceroyl phosphate (R01512, EC 2.7.2.3). Catalysed by phosphoglycerate kinase: E7V67_001655.
  3-Phospho-D-glycerate <=> 3-Phosphonooxypyruvate. 3-Phospho-D-glycerate + NAD+ <=> 3-Phosphonooxypyruvate + NADH + H+ (R01513, EC 1.1.1.95). Catalysed by D-3-phosphoglycerate dehydrogenase / 2-oxoglutarate reductase: E7V67_025980.
  L-Serine <=> Pyruvate. L-Serine <=> Pyruvate + Ammonia (R00220, EC 4.3.1.17, 4.3.1.19). Catalysed by L-serine dehydratase: E7V67_013770; threonine dehydratase: ilvA (E7V67_023860).
  L-Serine <=> O-Phospho-L-serine. O-Phospho-L-serine + H2O <=> L-Serine + Orthophosphate (R00582, EC 3.1.3.3). Catalysed by phosphoserine phosphatase: serB (E7V67_012130).
  O-Phospho-L-serine <=> 3-Phosphonooxypyruvate. O-Phospho-L-serine + 2-Oxoglutarate <=> 3-Phosphonooxypyruvate + L-Glutamate (R04173, EC 2.6.1.52). Catalysed by phosphoserine aminotransferase: serC (E7V67_006385).
  L-Serine <=> L-Cysteine. L-Serine + Hydrogen sulfide <=> L-Cysteine + H2O (R00891, EC 4.2.1.22). Catalysed by cystathionine beta-synthase: E7V67_011660, E7V67_014890.
  L-Serine <=> L-Cystathionine. L-Serine + L-Homocysteine <=> L-Cystathionine + H2O (R01290, EC 4.2.1.22). Catalysed by cystathionine beta-synthase: E7V67_011660, E7V67_014890.
  L-Cystathionine <=> L-Cysteine. L-Cystathionine + H2O <=> L-Cysteine + Ammonia + 2-Oxobutanoate (R01001, EC 4.4.1.1). Catalysed by cystathionine gamma-lyase: E7V67_011655.
  L-Cystathionine <=> L-Homocysteine. L-Cystathionine + H2O <=> L-Homocysteine + Ammonia + Pyruvate (R01286, EC 4.4.1.13). Catalysed by cysteine-S-conjugate beta-lyase: E7V67_012095.
  L-Homocysteine <=> L-Methionine. 5-Methyltetrahydrofolate + L-Homocysteine <=> Tetrahydrofolate + L-Methionine (R00946, EC 2.1.1.13). Catalysed by 5-methyltetrahydrofolate--homocysteine methyltransferase: metH (E7V67_003295).
  2-(2'-Methylthio)ethylmalic acid <=> 3-(2'-Methylthio)ethylmalic acid (R08620, EC 4.2.1.170). Catalysed by 3-isopropylmalate/(R)-2-methylmalate dehydratase large subunit: leuC.
  2-Oxo-5-methylthiopentanoic acid <=> Homomethionine. 2-Oxo-5-methylthiopentanoic acid + L-Amino acid <=> Homomethionine + 2-Oxo acid (R08622, EC 2.6.1.-). Catalysed by branched-chain amino acid aminotransferase: E7V67_008020.
  L-Homocysteine <=> L-Methionine. 5-Methyltetrahydropteroyltri-L-glutamate + L-Homocysteine <=> Tetrahydropteroyltri-L-glutamate + L-Methionine (R04405, EC 2.1.1.14). Catalysed by 5-methyltetrahydropteroyltriglutamate--homocysteine methyltransferase: metE (E7V67_027885).
  D-Glycerate <=> 2-Phospho-D-glycerate. D-Glycerate + ATP <=> 2-Phospho-D-glycerate + ADP (R08572, EC 2.7.1.165). Catalysed by glycerate 2-kinase: E7V67_020005.
  2-Phospho-D-glycerate <=> Phosphoenolpyruvate. 2-Phospho-D-glycerate <=> Phosphoenolpyruvate + H2O (R00658, EC 4.2.1.11). Catalysed by enolase 1/2/3: eno (E7V67_020000).
  2-Phospho-D-glycerate <=> 3-Phospho-D-glycerate (R01518, EC 5.4.2.11). Catalysed by 2,3-bisphosphoglycerate-dependent phosphoglycerate mutase: gpmA (E7V67_025060); 2,3-bisphosphoglycerate-dependent phosphoglycerate mutase: E7V67_003460.
  Ammonia <=> L-Glutamine. L-Glutamine + H2O <=> L-Glutamate + Ammonia (R00256, EC 6.3.5.5). Catalysed by carbamoyl-phosphate synthase large subunit: carB; carbamoyl-phosphate synthase small subunit: carA.
  L-Proline <=> (S)-1-Pyrroline-5-carboxylate. L-Proline + NAD+ <=> (S)-1-Pyrroline-5-carboxylate + NADH + H+ (R01248, EC 1.5.1.2). Catalysed by pyrroline-5-carboxylate reductase: proC (E7V67_003780).
  L-Proline <=> (S)-1-Pyrroline-5-carboxylate. L-Proline + NADP+ <=> (S)-1-Pyrroline-5-carboxylate + NADPH + H+ (R01251, EC 1.5.1.2). Catalysed by pyrroline-5-carboxylate reductase: proC.

The pathway described above: Biosynthesis of secondary metabolites - Empedobacter haloabium
KEGG pathway ehb01110
